Valine, Leucine, and Isoleucine Metabolism in Mus musculus
Subsystem of iSS1393 (opencobra/cobratoolbox), a genome-scale metabolic model of Mus musculus. It holds 30 reactions and 28 genes.

- 2-Oxoglutarate + L-Isoleucine ⇌ L-Glutamate + (S)-3-Methyl-2-oxopentanoate in the cytosol. isoleucine transaminase (EC 2.6.1.42), encoded by Bcat1.
- 2-Oxoglutarate + L-Leucine ⇌ L-Glutamate + 4-Methyl-2-oxopentanoate in the cytosol. leucine transaminase (EC 2.6.1.42, 2.6.1.6, 2.6.1.67), encoded by Bcat1.
- 2-Oxoglutarate + L-Valine ⇌ L-Glutamate + 3-Methyl-2-oxobutanoate in the cytosol. valine transaminase (EC 2.6.1.42, 2.6.1.6), encoded by Bcat1.
- H+ + (S)-Methylmalonyl-CoA → CO2 + Propanoyl-CoA in the cytosol. Methylmalonyl-CoA decarboxylase (EC 4.1.1.41, 4.1.1.9), encoded by Mlycd.
- H+ + (S)-Methylmalonyl-CoA → CO2 + Propanoyl-CoA in the peroxisome. Methylmalonyl-CoA decarboxylase, peroxisomal (EC 4.1.1.41, 4.1.1.9), encoded by Mlycd.
- 2-methyl-3-oxopropanoate + L-Glutamate ⇌ 2-Oxoglutarate + (S)-3-aminoisobutyric acid in the mitochondrion. L-3-aminoisobutyrate transaminase, mitochondrial (EC 2.6.1.40), encoded by Abat or Abat.
- 2-Oxoglutarate + L-Isoleucine ⇌ L-Glutamate + (S)-3-Methyl-2-oxopentanoate in the mitochondrion. isoleucine transaminase, mitochondrial (EC 2.6.1.42), encoded by Bcat2.
- CoA + NAD+ + (S)-3-Methyl-2-oxopentanoate → CO2 + NADH + 2-Methylbutanoyl-CoA in the mitochondrion. 2-oxoisovalerate dehydrogenase (acylating; 3-methyl-2-oxopentanoate), mitochondrial (EC 1.2.1, 1.2.1.25), encoded by Dbt or Bckdhb and Bckdha or Bckdha and Bckdhb or Dld.
- 2-Methylbutanoyl-CoA + FAD → 2-methylcrotonoyl-CoA(4-) + FADH2 in the mitochondrion. acyl-CoA dehydrogenase (2-methylbutanoyl-CoA), mitochondrial (EC 1.3.99.3), encoded by Acadm or Acadsb.
- H2O + 2-methylcrotonoyl-CoA(4-) ⇌ (2S,3S)-3-hydroxy-2-methylbutanoyl-CoA(4-) in the mitochondrion. 2-Methylprop-2-enoyl-CoA (2-Methylbut-2-enoyl-CoA), mitochondrial (EC 4.2.1.17), encoded by Hadhb or Hadha or Echs1.
- NAD+ + (2S,3S)-3-hydroxy-2-methylbutanoyl-CoA(4-) ⇌ H+ + NADH + 2-methylacetoacetyl-CoA(4-) in the mitochondrion. 3-hydroxyacyl-CoA dehydrogenase (2-Methylacetoacetyl-CoA), mitochondrial (EC 1.1.1.178, 1.1.1.35), encoded by Hsd17b10.
- CoA + 2-methylacetoacetyl-CoA(4-) ⇌ Acetyl-CoA + Propanoyl-CoA in the mitochondrion. acetyl-CoA C-acetyltransferase, mitochondrial (EC 2.3.1.16, 2.3.1.9), encoded by Acat1.
- Propanoyl-CoA + ATP(4-) + Bicarbonate → H+ + ADP + phosphate + (S)-Methylmalonyl-CoA in the mitochondrion. Propionyl-CoA carboxylase, mitochondrial (EC 6.4.1.3), encoded by Pccb and Pcca.
- H+ + (S)-Methylmalonyl-CoA → CO2 + Propanoyl-CoA in the mitochondrion. Methylmalonyl-CoA decarboxylase, mitochondrial (EC 4.1.1.41, 4.1.1.9), encoded by Mlycd.
- (R)-Methylmalonyl-CoA ⇌ (S)-Methylmalonyl-CoA in the mitochondrion. methylmalonyl-CoA epimerase/racemase (EC 5.1.99.1), encoded by Mcee.
- 2-Oxoglutarate + L-Leucine ⇌ L-Glutamate + 4-Methyl-2-oxopentanoate in the mitochondrion. leucine transaminase, mitochondrial (EC 2.6.1.42, 2.6.1.6, 2.6.1.67), encoded by Bcat2.
- CoA + NAD+ + 4-Methyl-2-oxopentanoate → CO2 + NADH + Isovaleryl-CoA in the mitochondrion. 2-oxoisovalerate dehydrogenase (acylating; 4-methyl-2-oxopentaoate), mitochondrial (EC 1.2.1, 1.2.1.25), encoded by Dbt or Bckdhb and Bckdha or Bckdha and Bckdhb or Dld.
- FAD + Isovaleryl-CoA → FADH2 + 3-methylbut-2-enoyl-CoA(4-) in the mitochondrion. acyl-CoA dehydrogenase (isovaleryl-CoA), mitochondrial (EC 1.3.8.4, 1.3.8.7, 1.3.99.10), encoded by Ivd.
- ATP(4-) + Bicarbonate + 3-methylbut-2-enoyl-CoA(4-) ⇌ H+ + ADP + phosphate + trans-3-methylglutaconyl-CoA(5-) in the mitochondrion. methylcrotonoyl-CoA carboxylase, mitochondrial (EC 6.4.1.4), encoded by Mccc1 and Mccc2.
- H2O + trans-3-methylglutaconyl-CoA(5-) ⇌ Hydroxymethylglutaryl-CoA in the mitochondrion. methylglutaconyl-CoA hydratase (reversible), mitochondrial (EC 4.2.1.18), encoded by Auh.
- 2-Oxoglutarate + L-Valine ⇌ L-Glutamate + 3-Methyl-2-oxobutanoate in the mitochondrion. valine transaminase, mitochondiral, encoded by Bcat2.
- CoA + NAD+ + 3-Methyl-2-oxobutanoate → CO2 + NADH + Isobutyryl-CoA in the mitochondrion. 2-oxoisovalerate dehydrogenase (acylating; 3-methyl-2-oxobutanoate), mitochondrial (EC 1.2.1.25), encoded by Dbt or Bckdhb and Bckdha or Bckdha and Bckdhb or Dld.
- FAD + Isobutyryl-CoA → FADH2 + 2-Methylprop-2-enoyl-CoA in the mitochondrion. acyl-CoA dehydrogenase (isobutyryl-CoA), mitochondrial (EC 1.3.8, 1.3.99.3), encoded by Acad8 or Acadm.
- H2O + 2-Methylprop-2-enoyl-CoA ⇌ (S)-3-Hydroxyisobutyryl-CoA in the mitochondrion. 3-hydroxyacyl-CoA dehydratase (3-hydroxyisobutyryl-CoA) (mitochondria) (EC 4.2.1.17), encoded by Hadhb or Hadha or Echs1.
- H2O + (S)-3-Hydroxyisobutyryl-CoA → H+ + CoA + 3-hydroxy-2-methylpropanoate in the mitochondrion. 3-hydroxyisobutyryl-CoA hydrolase, mitochondrial (EC 3.1.2.4), no gene assigned.
- NAD+ + 3-hydroxy-2-methylpropanoate ⇌ H+ + NADH + 2-methyl-3-oxopropanoate in the mitochondrion. 3-hydroxyisobutyrate dehydrogenase, mitochondrial (EC 1.1.1.31), encoded by Hibadh.
- CoA + NAD+ + 2-methyl-3-oxopropanoate → CO2 + NADH + Propanoyl-CoA in the mitochondrion. methylmalonate-semialdehyde dehydrogenase (EC 1.2.1.27), encoded by Aldh6a1.
- CoA + NAD+ + 2-methyl-3-oxopropanoate → H+ + NADH + (R)-Methylmalonyl-CoA in the mitochondrion. malonate-semialdehyde dehydrogenase (acetylating), mitochondrial (EC 1.2.1.18), no gene assigned.
- (R)-Methylmalonyl-CoA ⇌ Succinyl-CoA in the mitochondrion. methylmalonyl-CoA mutase (EC 5.4.99.2), encoded by Mmut.
- Acetoacetate + Succinyl-CoA ⇌ Acetoacetyl-CoA + Succinate in the mitochondrion. 3-oxoacid CoA-transferase (EC 2.8.3.5), encoded by Oxct1 or Oxct2a.

Genes: Abat, Acat1, Acadm, Acadsb, Ivd, Acad8, Hadhb, Hadha, Echs1, Hsd17b10, Hibadh, Bcat1, Bcat2, Mccc1, Mccc2, Auh, Mlycd, Mcee, Mmut, Aldh6a1, Oxct1, Oxct2a, Dbt, Bckdhb, Bckdha, Dld, Pccb, Pcca